Pathway: Arginine biosynthesis - Helicobacter pylori Puno135
KEGG pathway heu00220
Organism: Helicobacter pylori Puno135 (Prokaryotes > Bacteria > Campylobacterota > Helicobacter)
Projected from a reference pathway through KEGG orthologs, so not all of it need apply to this organism.
Class: Metabolism > Amino acid metabolism

## Reactions
Ammonia => L-Glutamine. ATP + L-Glutamate + Ammonia <=> ADP + Orthophosphate + L-Glutamine (R00253, EC 6.3.1.2). Catalysed by glutamine synthetase: HPPN135_02505.
L-Glutamine => Carbamoyl phosphate. 2 ATP + L-Glutamine + HCO3- + H2O <=> 2 ADP + Orthophosphate + L-Glutamate + Carbamoyl phosphate (R00575, EC 6.3.5.5). Catalysed by carbamoyl-phosphate synthase large subunit: carB (HPPN135_04540); carbamoyl-phosphate synthase small subunit: HPPN135_06345.
L-Arginine => L-Ornithine + Urea. L-Arginine + H2O <=> L-Ornithine + Urea (R00551, EC 3.5.3.1). Catalysed by arginase: HPPN135_07765.
L-Glutamate <=> Ammonia. L-Glutamate + NADP+ + H2O <=> 2-Oxoglutarate + Ammonia + NADPH + H+ (R00248, EC 1.4.1.4). Catalysed by glutamate dehydrogenase (NADP+): HPPN135_05485.
L-Glutamine => Ammonia. L-Glutamine + H2O <=> L-Glutamate + Ammonia (R00256, EC 6.3.5.5). Catalysed by carbamoyl-phosphate synthase large subunit: carB; carbamoyl-phosphate synthase small subunit: HPPN135_06345.
Urea => Ammonia + HCO3-. Urea + 2 H2O <=> HCO3- + 2 Ammonia (R13420, EC 3.5.1.5). Catalysed by urease subunit alpha: ureB (HPPN135_00365), ureB (HPPN135_05410); urease subunit gamma/beta: HPPN135_00370, HPPN135_05405.
2-Oxoglutarate => L-Glutamate. L-Aspartate + 2-Oxoglutarate <=> Oxaloacetate + L-Glutamate (R00355, EC 2.6.1.1). Catalysed by aspartate aminotransferase: HPPN135_03310.
